SRR9274743.asm1 (Gibbons-Lab/2021_microbiome_course_data): Inositol phosphate metabolism
Organism: an organism or community that the file does not name
3 reactions and 3 genes.
The model file names no subsystems; reactions are grouped by the subsystem or pathway that their identifiers have in BiGG, VMH, KEGG or MetaCyc, so a group may be only a fragment of its pathway.

- D-Glucose 6-phosphate → 1D-myo-Inositol 1-phosphate in the cytosol. Myo Inositol 1 phosphate synthase (EC 5.5.1.4), encoded by k141_559_2.
- D-Glucose 6-phosphate ⇌ 1D-myo-Inositol 3-phosphate in the cytosol. 1D-myo-inositol-3-phosphate lyase (isomerizing) (EC 5.5.1.4), encoded by k141_559_2.
- H2O + 1D-myo-Inositol 3-phosphate → Myo-Inositol + Phosphate in the cytosol. 1D-myo-Inositol 3-phosphate phosphohydrolase (EC 3.1.3.25), encoded by k141_475_40 or k141_828_21.

Genes: k141_559_2, k141_475_40, k141_828_21